N-Glycan biosynthesis in Psychromonas ingrahamii (strain 37)
Subsystem of Path2Models BMID000000141909, a genome-scale metabolic model of Psychromonas ingrahamii (strain 37). It holds 1 reaction and 1 gene.
The model assigns no subsystems; reactions are grouped by the KEGG pathway of their KEGG reaction, so a group may be only a fragment of its pathway. Arrows are two-way because the pipeline did not curate directions.

reaction | equation | compartment | EC | gene rule | PMID
MNXR59218_i: GDPmannose:dolichyl-phosphate O-beta-D-mannosyltransferase | H(+) + GDP-alpha-D-mannose + Dolichyl phosphate <=> Dolichyl phosphate D-mannose + GDP(2-) | intracellular | 2.4.1.83 | Ping_0447 | -